# Ubiquinone and other terpenoid-quinone biosynthesis - Janthinobacterium sp. 17J80-10
KEGG pathway jaj00130
Organism: Janthinobacterium sp. 17J80-10 (Prokaryotes > Bacteria > Betaproteobacteria > Janthinobacterium)
Projected from a reference pathway through KEGG orthologs, so not all of it need apply to this organism.
Class: Metabolism > Metabolism of cofactors and vitamins

Ubiquinone (UQ), also called coenzyme Q, and plastoquinone (PQ) are electron carriers in oxidative phosphorylation and photosynthesis, respectively. The quinoid nucleus of ubiquinone is derived from the shikimate pathway; 4-hydroxybenzoate is directly formed from chorismate in bacteria, while it can be formed from either chorismate or tyrosine in yeast. The following biosynthesis of terpenoid moiety involves reactions of prenylation, decarboxylation, and three hydroxylations alternating with three methylations. The order of these reactions are somewhat different between bacteria and yeast. Phylloquinone (vitamin K1), menaquinone (vitamin K2), and tocopherol (vitamin E) are fat-soluble vitamins. Phylloquinone is a compound present in all photosynthetic plants serving as a cofactor for photosystem I-mediated electron transport. Menaquinone is an obligatory component of the electron-transfer pathway in bacteria.

## Ubiquinone biosynthesis, prokaryotes, chorismate (+ polyprenyl-PP) => ubiquinol (module M00117, complete in this genome)
Step 1: Chorismate <=> 4-Hydroxybenzoate. 4-Hydroxybenzoate + Pyruvate <=> Chorismate (R01302, EC 4.1.3.40). Catalysed by chorismate lyase: EKL02_04680.
Step 2: 4-Hydroxybenzoate + all-trans-Polyprenyl diphosphate => 4-Hydroxy-3-polyprenylbenzoate. all-trans-Polyprenyl diphosphate + 4-Hydroxybenzoate <=> 4-Hydroxy-3-polyprenylbenzoate + Diphosphate (R05000, EC 2.5.1.39). Catalysed by 4-hydroxybenzoate polyprenyltransferase: EKL02_16755.
Step 3: 4-Hydroxy-3-polyprenylbenzoate => 2-Polyprenylphenol. 2-Polyprenylphenol + CO2 <=> 4-Hydroxy-3-polyprenylbenzoate (R04985, EC 4.1.1.98). Catalysed by 4-hydroxy-3-polyprenylbenzoate decarboxylase: EKL02_14155; flavin prenyltransferase: EKL02_17470.
Step 4: 2-Polyprenylphenol => 2-Polyprenyl-6-hydroxyphenol. 2-Polyprenylphenol + NADPH + H+ + Oxygen <=> 2-Polyprenyl-6-hydroxyphenol + NADP+ + H2O (R08768, EC 1.14.13.240). Catalysed by 2-polyprenylphenol 6-hydroxylase: EKL02_17405.
Step 5: 2-Polyprenyl-6-hydroxyphenol => 2-Polyprenyl-6-methoxyphenol. 2-Polyprenyl-6-hydroxyphenol + S-Adenosyl-L-methionine <=> 2-Polyprenyl-6-methoxyphenol + S-Adenosyl-L-homocysteine (R08769, EC 2.1.1.222). Catalysed by 2-polyprenyl-6-hydroxyphenyl methylase / 3-demethylubiquinone-9 3-methyltransferase: ubiG (EKL02_06260).
Step 6: 2-Polyprenyl-6-methoxyphenol => 2-Methoxy-6-all-trans-polyprenyl-1,4-benzoquinol. 2-Polyprenyl-6-methoxyphenol + Oxygen <=> 2-Methoxy-6-all-trans-polyprenyl-1,4-benzoquinol + H2O (R12658, EC 1.14.13.-). Catalysed by 2-octaprenyl-6-methoxyphenol hydroxylase: EKL02_16565.
Step 7: 2-Methoxy-6-all-trans-polyprenyl-1,4-benzoquinol => 5-Methoxy-2-methyl-3-(all-trans-polyprenyl)benzene-1,4-diol. S-Adenosyl-L-methionine + 2-Methoxy-6-all-trans-polyprenyl-1,4-benzoquinol <=> S-Adenosyl-L-homocysteine + 5-Methoxy-2-methyl-3-(all-trans-polyprenyl)benzene-1,4-diol (R09737, EC 2.1.1.201). Catalysed by demethylmenaquinone methyltransferase / 2-methoxy-6-polyprenyl-1,4-benzoquinol methylase: ubiE (EKL02_03920).
Step 8: 5-Methoxy-2-methyl-3-(all-trans-polyprenyl)benzene-1,4-diol => 3-Demethylubiquinol. 5-Methoxy-2-methyl-3-(all-trans-polyprenyl)benzene-1,4-diol + Reduced acceptor + Oxygen <=> 3-Demethylubiquinol + Acceptor + H2O (R12067, EC 1.14.99.60). Catalysed by 3-demethoxyubiquinol 3-hydroxylase: coq7 (EKL02_17230).
Step 9: 3-Demethylubiquinol => Ubiquinol. S-Adenosyl-L-methionine + 3-Demethylubiquinol <=> S-Adenosyl-L-homocysteine + Ubiquinol (R12657, EC 2.1.1.64). Catalysed by 2-polyprenyl-6-hydroxyphenyl methylase / 3-demethylubiquinone-9 3-methyltransferase: ubiG.

## Ubiquinone biosynthesis, O2-independent, prokaryotes, chorismate (+ polyprenyl-PP) => ubiquinol (module M00989, complete in this genome)
Step 1: Chorismate <=> 4-Hydroxybenzoate. Reaction R01302 (EKL02_04680), as in step 1 of module M00117.
Step 2: 4-Hydroxybenzoate + all-trans-Polyprenyl diphosphate => 4-Hydroxy-3-polyprenylbenzoate. Reaction R05000 (EKL02_16755), as in step 2 of module M00117.
Step 3: 4-Hydroxy-3-polyprenylbenzoate => 2-Polyprenylphenol. Reaction R04985 (EKL02_14155, EKL02_17470), as in step 3 of module M00117.
Step 4: 2-Polyprenylphenol => 2-Polyprenyl-6-hydroxyphenol. 2-Polyprenylphenol + Prephenate + Acceptor <=> 2-Polyprenyl-6-hydroxyphenol + Phenylpyruvate + CO2 + Reduced acceptor (R13439, EC 1.97.1.15). Catalysed by 2-(all-trans-polyprenyl)phenol 6-hydroxylase (prephenate) UbiU: EKL02_14870; 2-(all-trans-polyprenyl)phenol 6-hydroxylase (prephenate) UbiV: EKL02_14865.
Step 5: 2-Polyprenyl-6-hydroxyphenol => 2-Polyprenyl-6-methoxyphenol. Reaction R08769 (ubiG), as in step 5 of module M00117.
Step 6: 2-Polyprenyl-6-methoxyphenol => 2-Methoxy-6-all-trans-polyprenyl-1,4-benzoquinol. 2-Polyprenyl-6-methoxyphenol + Prephenate + Acceptor <=> 2-Methoxy-6-all-trans-polyprenyl-1,4-benzoquinol + Phenylpyruvate + CO2 + Reduced acceptor (R13440, EC 1.97.1.15). Catalysed by 2-(all-trans-polyprenyl)phenol 6-hydroxylase (prephenate) UbiU: EKL02_14870; 2-(all-trans-polyprenyl)phenol 6-hydroxylase (prephenate) UbiV: EKL02_14865.
Step 7: 2-Methoxy-6-all-trans-polyprenyl-1,4-benzoquinol => 5-Methoxy-2-methyl-3-(all-trans-polyprenyl)benzene-1,4-diol. Reaction R09737 (ubiE), as in step 7 of module M00117.
Step 8: 5-Methoxy-2-methyl-3-(all-trans-polyprenyl)benzene-1,4-diol => 3-Demethylubiquinol. 5-Methoxy-2-methyl-3-(all-trans-polyprenyl)benzene-1,4-diol + Prephenate + Acceptor <=> 3-Demethylubiquinol + Phenylpyruvate + CO2 + Reduced acceptor (R13441, EC 1.97.1.15). Catalysed by 2-(all-trans-polyprenyl)phenol 6-hydroxylase (prephenate) UbiU: EKL02_14870; 2-(all-trans-polyprenyl)phenol 6-hydroxylase (prephenate) UbiV: EKL02_14865.
Step 9: 3-Demethylubiquinol => Ubiquinol. Reaction R12657 (ubiG), as in step 9 of module M00117.

## Further reactions
Demethylmenaquinol => Menaquinol. Demethylmenaquinol + S-Adenosyl-L-methionine <=> Menaquinol + S-Adenosyl-L-homocysteine (R09736, EC 2.1.1.163). Catalysed by demethylmenaquinone methyltransferase / 2-methoxy-6-polyprenyl-1,4-benzoquinol methylase: ubiE.
Phylloquinone => Phylloquinol. Phylloquinone + NADH + H+ <=> Phylloquinol + NAD+ (R03816, EC 1.6.5.2). Catalysed by NAD(P)H dehydrogenase (quinone): EKL02_01825; NAD(P)H dehydrogenase (quinone): EKL02_11420, EKL02_12270.
Links 2-Polyprenyl-3-methyl-6-methoxy-1,4-benzoquinone and 2-Polyprenyl-3-methyl-5-hydroxy-6-methoxy-1,4-benzoquinone. 2-Polyprenyl-3-methyl-6-methoxy-1,4-benzoquinone + Reduced acceptor + Oxygen <=> 2-Polyprenyl-3-methyl-5-hydroxy-6-methoxy-1,4-benzoquinone + Acceptor + H2O (R08775, EC 1.14.13.-). Catalysed by 3-demethoxyubiquinol 3-hydroxylase: coq7.
Menaquinone => Menaquinol. Menaquinone + H+ + NADH <=> Menaquinol + NAD+ (R02964, EC 1.6.5.2). Catalysed by NAD(P)H dehydrogenase (quinone): EKL02_01825; NAD(P)H dehydrogenase (quinone): EKL02_11420, EKL02_12270.
3-(4-Hydroxyphenyl)pyruvate => Homogentisate. 3-(4-Hydroxyphenyl)pyruvate + Oxygen <=> Homogentisate + CO2 (R02521, EC 1.13.11.27). Catalysed by 4-hydroxyphenylpyruvate dioxygenase: hppD (EKL02_08320).
2-Polyprenyl-6-methoxyphenol + Oxygen <=> 2-Polyprenyl-6-methoxy-1,4-benzoquinone + H2O (R08773, EC 1.14.13.-). Catalysed by 2-octaprenyl-6-methoxyphenol hydroxylase: EKL02_16565.
2-Polyprenyl-6-methoxy-1,4-benzoquinone + S-Adenosyl-L-methionine <=> 2-Polyprenyl-3-methyl-6-methoxy-1,4-benzoquinone + S-Adenosyl-L-homocysteine (R08774). Catalysed by demethylmenaquinone methyltransferase / 2-methoxy-6-polyprenyl-1,4-benzoquinol methylase: ubiE.

## Other genes on the map
EKL02_14860: sterol-binding protein [K24843]

## Modules complete in this genome
Ubiquinone biosynthesis, prokaryotes, chorismate (+ polyprenyl-PP) => ubiquinol (M00117)
Ubiquinone biosynthesis, O2-independent, prokaryotes, chorismate (+ polyprenyl-PP) => ubiquinol (M00989)
